One subsystem of 28111.0 (lanl/friendlyNets), a genome-scale metabolic model of Bacteroides eggerthii: 14 reactions and 12 genes.
The model file names no subsystems; reactions are grouped by the subsystem or pathway that their identifiers have in BiGG, VMH, KEGG or MetaCyc, so a group may be only a fragment of its pathway.

1. 5-Amino-2-oxopentanoate:2-oxoglutarate aminotransferase, EC 2.6.1.9
   L-histidinol-phosphate + 2-Oxoglutarate <=> imidazole acetol-phosphate + L-Glutamate  (cytosol)
   Genes: QRQ50280.1

2. 5-Formiminotetrahydrofolate:L-glutamate N-formiminotransferase, EC 2.1.2.5
   L-Glutamate + 5-Formiminotetrahydrofolate <=> Tetrahydrofolate + N-Formimino-L-glutamate  (cytosol)
   Genes: QRQ49573.1 or QRQ49573.1

3. 1-(5-phospho-D-ribosyl)-ATP:diphosphate phospho-alpha-D-ribosyl-transferase, EC 2.4.2.17
   ATP + PRPP => Phosphoribosyl-ATP + PPi + H+  (cytosol)
   Genes: QRQ50278.1

4. Phosphoribosyl-ATP pyrophosphohydrolase, EC 3.6.1.31
   H2O + Phosphoribosyl-ATP => PPi + 2 H+ + Phosphoribosyl-AMP  (cytosol)
   Genes: QRQ47963.1

5. 1-(5-phospho-D-ribosyl)-AMP 1,6-hydrolase, EC 3.5.4.19
   Phosphoribosyl-AMP + H2O <=> phosphoribosylformiminoaicar-phosphate  (cytosol)
   Genes: QRQ47963.1

6. N-(5'-Phospho-D-ribosylformimino)-5-amino-1- (5''-phospho-D-ribosyl)-4-imidazolecarboxamide ketol-isomerase, EC 5.3.1.16
   H+ + phosphoribosylformiminoaicar-phosphate <=> phosphoribulosylformimino-AICAR-phosphate  (cytosol)
   Genes: QRQ47965.1

7. Imidazole-glycerol-3-phosphate synthase, EC 2.4.2.-, 4.1.3.-, 4.3.2.10
   L-Glutamine + phosphoribulosylformimino-AICAR-phosphate => D-erythro-imidazol-glycerol-phosphate + L-Glutamate + 2 H+ + AICAR  (cytosol)
   Genes: QRQ47966.1 or QRQ47964.1

8. D-erythro-1-(Imidazol-4-yl)glycerol 3-phosphate hydro-lyase, EC 4.2.1.19
   D-erythro-imidazol-glycerol-phosphate => H2O + imidazole acetol-phosphate  (cytosol)
   Genes: QRQ50281.1

9. L-Histidinol-phosphate phosphohydrolase, EC 3.1.3.15
   H2O + L-histidinol-phosphate => L-Histidinol + Phosphate  (cytosol)
   Genes: QRQ50281.1

10. L-Histidinol:NAD+ oxidoreductase, EC 1.1.1.23
   NAD + L-Histidinol <=> L-Histidinal + NADH + H+  (cytosol)
   Genes: QRQ50279.1

11. L-Histidinal:NAD+ oxidoreductase, EC 1.1.1.23
   H2O + NAD + L-Histidinal => NADH + 2 H+ + L-Histidine  (cytosol)
   Genes: QRQ50279.1

12. L-histidine ammonia-lyase (urocanate-forming), EC 4.3.1.3
   L-Histidine => Urocanate + NH3  (cytosol)
   Genes: QRQ49576.1

13. 4,5-Dihydro-4-oxo-5-imidazolepropanoate hydro-lyase, EC 4.2.1.49
   H+ + 4-Imidazolone-5-propanoate <=> H2O + Urocanate  (cytosol)
   Genes: QRQ49572.1

14. 4-imidazolone-5-propanoate amidohydrolase, EC 3.5.2.7
   4-Imidazolone-5-propanoate + H2O + H+ => N-Formimino-L-glutamate  (cytosol)
   Genes: QRQ49574.1

Subsystem: Histidine metabolism